Oxidative Phosphorylation in Homo sapiens (part 1 of 3)
Subsystem of enterocyte_VMH (Anna-cell/mimeco), a genome-scale metabolic model of Homo sapiens. It holds 8 reactions and 99 genes.
The model file names no subsystems; reactions are grouped by the subsystem or pathway that their identifiers have in BiGG, VMH, KEGG or MetaCyc, so a group may be only a fragment of its pathway.

1. ATP synthase (four protons for one ATP) (ATPS4m), EC 3.6.3.14
   4 H+ [cytosol] + ADP [mitochondrion] + phosphate [mitochondrion] => 3 H+ [mitochondrion] + H2O [mitochondrion] + ATP(4-) [mitochondrion]
   Genes: ((ATP5F1D and ATP5F1A and ATP5F1B and ATP5F1C and ATP5F1E) or (ATP5F1A and ATP5F1D and ATP5F1E and ATP5F1B and ATP5F1C) or (ATP5F1D and ATP5F1C and ATP5F1A and ATP5F1E and ATP5F1B) or (ATP5F1A and ATP5F1D and ATP5F1B and ATP5F1C and ATP5F1E) or (ATP5F1D and ATP5F1A and ATP5F1E and ATP5F1B and ATP5F1C) or (ATP5F1D and ATP5F1A and ATP5F1B and ATP5F1C and ATP5F1E) or (ATP5F1D and ATP5F1A and ATP5F1E and ATP5F1B and ATP5F1C) or (ATP5F1D and ATP5F1A and ATP5F1C and ATP5F1B and ATP5F1E) or (ATP5F1A and ATP5F1C and ATP5F1D and ATP5F1B and ATP5F1E) or (ATP5F1D and ATP5F1A and ATP5F1B and ATP5F1C and ATP5F1E) or (ATP5F1D and ATP5F1E and ATP5F1B and ATP5F1C and ATP5F1A) or (ATP5F1D and ATP5F1B and ATP5F1C and ATP5F1A and ATP5F1E) or (ATP5F1D and ATP5F1C and ATP5F1B and ATP5F1A and ATP5F1E) or (ATP5F1C and ATP5F1D and ATP5F1E and ATP5F1B and ATP5F1A) or (ATP5F1D and ATP5F1A and ATP5F1C and ATP5F1E and ATP5F1B) or (ATP5F1D and ATP5F1A and ATP5F1E and ATP5F1B and ATP5F1C) or (ATP5F1D and ATP5F1C and ATP5F1A and ATP5F1B and ATP5F1E) or (ATP5F1D and ATP5F1B and ATP5F1C and ATP5F1A and ATP5F1E) or (ATP5F1C and ATP5F1D and ATP5F1B and ATP5F1A and ATP5F1E) or (ATP5F1D and ATP5F1E and ATP5F1B and ATP5F1C and ATP5F1A) or (ATP5F1C and ATP5F1D and ATP5F1A and ATP5F1B and ATP5F1E) or (ATP5F1D and ATP5F1C and ATP5F1E and ATP5F1B and ATP5F1A) or (ATP5F1A and ATP5F1C and ATP5F1D and ATP5F1E and ATP5F1B) or (ATP5F1C and ATP5F1D and ATP5F1A and ATP5F1E and ATP5F1B)) and ((ATP5MG and NSF and ATP5PD and ATP5MF and ATP5PF and ATP5MC1 and ATP5ME and ATP5PB) or (ATP5MC3 and NSF and ATP5PB and ATP5PD and ATP5ME and ATP5MG and ATP5MF and ATP5PF) or (NSF and ATP5PB and ATP5PD and ATP5ME and ATP5MG and ATP5MC2 and ATP5MF and ATP5PF) or (ATP5MG and NSF and ATP5PD and ATP5PF and ATP5MF and ATP5MC3 and ATP5ME and ATP5PB) or (NSF and ATP5PB and ATP5PD and ATP5MC1 and ATP5ME and ATP5MG and ATP5MF and ATP5PF) or (ATP5MC3 and NSF and ATP5MF and ATP5PB and ATP5PD and ATP5ME and ATP5MG and ATP5PF) or (ATP5MG and NSF and ATP5PD and ATP5MF and ATP5PF and ATP5PB and ATP5MC3 and ATP5ME) or (ATP5MC3 and ATP5MG and NSF and ATP5PD and ATP5PB and ATP5MF and ATP5PF and ATP5ME) or (ATP5MG and NSF and ATP5PD and ATP5PB and ATP5PF and ATP5MF and ATP5MC3 and ATP5ME) or (NSF and ATP5MF and ATP5PD and ATP5PF and ATP5MC1 and ATP5ME and ATP5PB and ATP5MG) or (ATP5MG and ATP5MC2 and NSF and ATP5PD and ATP5PF and ATP5MF and ATP5ME and ATP5PB) or (ATP5MG and NSF and ATP5PD and ATP5MF and ATP5PB and ATP5PF and ATP5MC3 and ATP5ME) or (ATP5MG and NSF and ATP5MC1 and ATP5MF and ATP5PB and ATP5PD and ATP5PF and ATP5ME) or (ATP5MG and NSF and ATP5PD and ATP5MF and ATP5MC3 and ATP5PF and ATP5ME and ATP5PB) or (NSF and ATP5PD and ATP5ME and ATP5PB and ATP5MG and ATP5MF and ATP5PF and ATP5MC3) or (NSF and ATP5MF and ATP5PB and ATP5PD and ATP5MC1 and ATP5ME and ATP5MG and ATP5PF) or (ATP5MG and NSF and ATP5MC1 and ATP5PD and ATP5MF and ATP5PF and ATP5ME and ATP5PB) or (NSF and ATP5PD and ATP5ME and ATP5PB and ATP5MG and ATP5PF and ATP5MC3 and ATP5MF) or (NSF and ATP5MF and ATP5PD and ATP5ME and ATP5PB and ATP5MG and ATP5MC3 and ATP5PF) or (ATP5MG and ATP5MC2 and NSF and ATP5PD and ATP5MF and ATP5PB and ATP5PF and ATP5ME) or (NSF and ATP5PD and ATP5PF and ATP5ME and ATP5PB and ATP5MG and ATP5MC3 and ATP5MF) or (NSF and ATP5PF and ATP5PB and ATP5PD and ATP5ME and ATP5MG and ATP5MC2 and ATP5MF) or (ATP5MG and ATP5MC2 and NSF and ATP5PD and ATP5MF and ATP5PF and ATP5ME and ATP5PB) or (ATP5MC3 and NSF and ATP5PB and ATP5PD and ATP5ME and ATP5MG and ATP5MF and ATP5PF) or (ATP5MG and NSF and ATP5PD and ATP5PB and ATP5PF and ATP5MF and ATP5MC3 and ATP5ME) or (NSF and ATP5MF and ATP5PB and ATP5PD and ATP5ME and ATP5MG and ATP5MC2 and ATP5PF) or (NSF and ATP5PD and ATP5MC1 and ATP5ME and ATP5PB and ATP5MG and ATP5MF and ATP5PF) or (ATP5MC3 and ATP5MG and NSF and ATP5PD and ATP5MF and ATP5PB and ATP5PF and ATP5ME) or (ATP5MG and NSF and ATP5MC1 and ATP5MF and ATP5PD and ATP5PF and ATP5ME and ATP5PB) or (NSF and ATP5PB and ATP5PF and ATP5PD and ATP5MC1 and ATP5ME and ATP5MG and ATP5MF) or (NSF and ATP5MF and ATP5PB and ATP5PD and ATP5ME and ATP5MC3 and ATP5MG and ATP5PF) or (ATP5MG and ATP5MC2 and NSF and ATP5PD and ATP5MF and ATP5PB and ATP5PF and ATP5ME) or (ATP5MG and NSF and ATP5MC1 and ATP5PB and ATP5PD and ATP5MF and ATP5PF and ATP5ME) or (ATP5MG and NSF and ATP5PD and ATP5MC2 and ATP5PB and ATP5PF and ATP5MF and ATP5ME) or (ATP5MG and NSF and ATP5MC1 and ATP5PD and ATP5MF and ATP5PF and ATP5ME and ATP5PB) or (NSF and ATP5PD and ATP5ME and ATP5MC3 and ATP5PB and ATP5MG and ATP5MF and ATP5PF) or (ATP5MC2 and NSF and ATP5MF and ATP5PB and ATP5PD and ATP5ME and ATP5MG and ATP5PF) or (NSF and ATP5MF and ATP5PB and ATP5PD and ATP5ME and ATP5MG and ATP5MC3 and ATP5PF) or (ATP5MC3 and ATP5MG and NSF and ATP5PD and ATP5MF and ATP5PF and ATP5PB and ATP5ME) or (NSF and ATP5PB and ATP5PD and ATP5PF and ATP5ME and ATP5MG and ATP5MC3 and ATP5MF) or (ATP5MG and NSF and ATP5PD and ATP5PF and ATP5PB and ATP5MF and ATP5MC3 and ATP5ME) or (NSF and ATP5PB and ATP5PF and ATP5PD and ATP5ME and ATP5MC3 and ATP5MG and ATP5MF) or (NSF and ATP5PB and ATP5PD and ATP5ME and ATP5MC3 and ATP5MG and ATP5MF and ATP5PF) or (NSF and ATP5PF and ATP5PD and ATP5MC1 and ATP5ME and ATP5PB and ATP5MG and ATP5MF) or (ATP5MG and NSF and ATP5MC1 and ATP5PD and ATP5PB and ATP5PF and ATP5MF and ATP5ME) or (ATP5MG and NSF and ATP5PD and ATP5PB and ATP5PF and ATP5MF and ATP5MC1 and ATP5ME) or (ATP5MC3 and NSF and ATP5PB and ATP5PD and ATP5ME and ATP5MG and ATP5MF and ATP5PF) or (ATP5MG and NSF and ATP5PD and ATP5MF and ATP5PF and ATP5MC1 and ATP5ME and ATP5PB) or (ATP5MG and NSF and ATP5MC1 and ATP5PD and ATP5MF and ATP5PF and ATP5PB and ATP5ME) or (ATP5MG and NSF and ATP5PD and ATP5MF and ATP5PF and ATP5ME and ATP5MC3 and ATP5PB) or (ATP5MG and ATP5MC2 and NSF and ATP5PD and ATP5PB and ATP5PF and ATP5MF and ATP5ME) or (ATP5MG and ATP5MC2 and NSF and ATP5PD and ATP5PF and ATP5MF and ATP5PB and ATP5ME) or (ATP5MG and NSF and ATP5MC1 and ATP5PF and ATP5PB and ATP5PD and ATP5MF and ATP5ME) or (ATP5MG and NSF and ATP5MC1 and ATP5PD and ATP5PB and ATP5PF and ATP5MF and ATP5ME) or (ATP5MG and NSF and ATP5PD and ATP5MF and ATP5MC2 and ATP5PB and ATP5PF and ATP5ME) or (NSF and ATP5PB and ATP5PD and ATP5ME and ATP5MG and ATP5MF and ATP5PF and ATP5MC3) or (ATP5MG and NSF and ATP5MC1 and ATP5MF and ATP5PB and ATP5PD and ATP5PF and ATP5ME) or (ATP5MG and NSF and ATP5PD and ATP5PB and ATP5PF and ATP5MF and ATP5ME and ATP5MC3) or (ATP5MG and NSF and ATP5PD and ATP5MF and ATP5PF and ATP5PB and ATP5MC1 and ATP5ME) or (NSF and ATP5PB and ATP5PD and ATP5PF and ATP5ME and ATP5MG and ATP5MC2 and ATP5MF) or (ATP5MC3 and NSF and ATP5PB and ATP5PD and ATP5ME and ATP5MG and ATP5PF and ATP5MF) or (NSF and ATP5PD and ATP5ME and ATP5PB and ATP5MG and ATP5MC2 and ATP5MF and ATP5PF) or (ATP5MG and ATP5MC2 and NSF and ATP5PD and ATP5MF and ATP5PB and ATP5PF and ATP5ME) or (ATP5MC2 and NSF and ATP5MF and ATP5PD and ATP5ME and ATP5PB and ATP5MG and ATP5PF) or (ATP5MG and NSF and ATP5PD and ATP5MF and ATP5MC2 and ATP5PB and ATP5PF and ATP5ME) or (ATP5MG and NSF and ATP5PD and ATP5PB and ATP5MF and ATP5PF and ATP5MC1 and ATP5ME) or (ATP5MC3 and ATP5MG and NSF and ATP5PD and ATP5PB and ATP5MF and ATP5PF and ATP5ME) or (NSF and ATP5PF and ATP5PB and ATP5PD and ATP5ME and ATP5MG and ATP5MF and ATP5MC3) or (ATP5MC3 and NSF and ATP5PD and ATP5ME and ATP5PB and ATP5MG and ATP5MF and ATP5PF) or (ATP5MC2 and NSF and ATP5PB and ATP5PD and ATP5ME and ATP5MG and ATP5PF and ATP5MF) or (ATP5MG and NSF and ATP5PD and ATP5MF and ATP5PB and ATP5PF and ATP5MC1 and ATP5ME) or (NSF and ATP5PD and ATP5MC1 and ATP5ME and ATP5PB and ATP5MG and ATP5PF and ATP5MF) or (ATP5MC3 and NSF and ATP5MF and ATP5PB and ATP5PD and ATP5ME and ATP5MG and ATP5PF) or (ATP5MC2 and NSF and ATP5PB and ATP5PD and ATP5ME and ATP5MG and ATP5MF and ATP5PF) or (NSF and ATP5PB and ATP5PD and ATP5ME and ATP5MG and ATP5MF and ATP5PF and ATP5MC3) or (ATP5MG and NSF and ATP5PD and ATP5MF and ATP5PB and ATP5PF and ATP5ME and ATP5MC3) or (ATP5MC3 and NSF and ATP5PF and ATP5PD and ATP5ME and ATP5PB and ATP5MG and ATP5MF) or (ATP5MG and NSF and ATP5PD and ATP5PB and ATP5MF and ATP5PF and ATP5MC1 and ATP5ME) or (ATP5MG and NSF and ATP5PD and ATP5PF and ATP5MF and ATP5MC2 and ATP5PB and ATP5ME) or (ATP5MG and NSF and ATP5MC1 and ATP5PD and ATP5MF and ATP5PF and ATP5ME and ATP5PB) or (NSF and ATP5PB and ATP5PD and ATP5ME and ATP5MG and ATP5MC2 and ATP5MF and ATP5PF) or (NSF and ATP5MF and ATP5PF and ATP5PB and ATP5PD and ATP5MC1 and ATP5ME and ATP5MG) or (NSF and ATP5PF and ATP5PD and ATP5ME and ATP5PB and ATP5MG and ATP5MF and ATP5MC3) or (ATP5MC3 and NSF and ATP5MF and ATP5PB and ATP5PD and ATP5ME and ATP5MG and ATP5PF) or (ATP5MG and ATP5MC2 and NSF and ATP5PD and ATP5PF and ATP5MF and ATP5ME and ATP5PB) or (NSF and ATP5MF and ATP5PD and ATP5ME and ATP5PB and ATP5MG and ATP5PF and ATP5MC3) or (ATP5MG and NSF and ATP5PD and ATP5MF and ATP5PB and ATP5PF and ATP5MC3 and ATP5ME) or (ATP5MG and NSF and ATP5PD and ATP5MF and ATP5PB and ATP5PF and ATP5MC1 and ATP5ME) or (ATP5MG and ATP5MC2 and NSF and ATP5PD and ATP5PB and ATP5MF and ATP5PF and ATP5ME) or (ATP5MC3 and ATP5MG and NSF and ATP5PD and ATP5MF and ATP5PB and ATP5PF and ATP5ME) or (ATP5MG and NSF and ATP5PD and ATP5PF and ATP5MF and ATP5ME and ATP5MC3 and ATP5PB) or (ATP5MC2 and NSF and ATP5PD and ATP5PF and ATP5ME and ATP5PB and ATP5MG and ATP5MF) or (ATP5MC2 and NSF and ATP5MF and ATP5PB and ATP5PF and ATP5PD and ATP5ME and ATP5MG) or (ATP5MC3 and NSF and ATP5PD and ATP5ME and ATP5PB and ATP5MG and ATP5PF and ATP5MF) or (NSF and ATP5PF and ATP5PB and ATP5PD and ATP5ME and ATP5MC3 and ATP5MG and ATP5MF) or (NSF and ATP5PF and ATP5PD and ATP5ME and ATP5MC3 and ATP5PB and ATP5MG and ATP5MF) or (ATP5MG and NSF and ATP5PD and ATP5MF and ATP5MC3 and ATP5PF and ATP5ME and ATP5PB) or (ATP5MG and NSF and ATP5MC1 and ATP5PF and ATP5PD and ATP5MF and ATP5ME and ATP5PB) or (ATP5MG and NSF and ATP5PD and ATP5PB and ATP5MF and ATP5MC1 and ATP5PF and ATP5ME) or (ATP5MG and NSF and ATP5PD and ATP5PF and ATP5MF and ATP5ME and ATP5MC3 and ATP5PB) or (ATP5MC3 and ATP5MG and NSF and ATP5PD and ATP5MF and ATP5PB and ATP5PF and ATP5ME) or (ATP5MG and NSF and ATP5MC1 and ATP5PB and ATP5PD and ATP5MF and ATP5PF and ATP5ME) or (ATP5MG and NSF and ATP5PD and ATP5MF and ATP5PB and ATP5MC1 and ATP5PF and ATP5ME) or (NSF and ATP5MF and ATP5PD and ATP5ME and ATP5PB and ATP5MG and ATP5PF and ATP5MC3) or (NSF and ATP5PB and ATP5PD and ATP5ME and ATP5MG and ATP5MC3 and ATP5MF and ATP5PF) or (ATP5MG and ATP5MC2 and NSF and ATP5PD and ATP5MF and ATP5PF and ATP5ME and ATP5PB) or (ATP5MG and NSF and ATP5PD and ATP5PB and ATP5PF and ATP5MF and ATP5ME and ATP5MC3) or (ATP5MC3 and NSF and ATP5MF and ATP5PF and ATP5PD and ATP5ME and ATP5PB and ATP5MG) or (NSF and ATP5PB and ATP5PF and ATP5PD and ATP5ME and ATP5MG and ATP5MC3 and ATP5MF) or (ATP5MG and NSF and ATP5PD and ATP5MF and ATP5PF and ATP5MC3 and ATP5ME and ATP5PB) or (ATP5MC3 and ATP5MG and NSF and ATP5PD and ATP5PB and ATP5MF and ATP5PF and ATP5ME) or (ATP5MG and NSF and ATP5MC1 and ATP5PD and ATP5PF and ATP5MF and ATP5ME and ATP5PB) or (NSF and ATP5MF and ATP5PB and ATP5PD and ATP5ME and ATP5MG and ATP5MC3 and ATP5PF) or (ATP5MG and NSF and ATP5PD and ATP5PB and ATP5MF and ATP5MC3 and ATP5PF and ATP5ME) or (ATP5MG and NSF and ATP5PD and ATP5MF and ATP5PF and ATP5MC3 and ATP5ME and ATP5PB) or (ATP5MG and NSF and ATP5MC1 and ATP5PF and ATP5MF and ATP5PD and ATP5ME and ATP5PB) or (ATP5MC2 and NSF and ATP5PB and ATP5PD and ATP5ME and ATP5MG and ATP5MF and ATP5PF) or (ATP5MG and ATP5MC2 and NSF and ATP5PD and ATP5MF and ATP5PB and ATP5PF and ATP5ME) or (NSF and ATP5PB and ATP5PD and ATP5ME and ATP5MG and ATP5MC2 and ATP5MF and ATP5PF) or (NSF and ATP5PB and ATP5PD and ATP5ME and ATP5MC3 and ATP5MG and ATP5PF and ATP5MF) or (ATP5MG and NSF and ATP5PD and ATP5MF and ATP5PF and ATP5MC1 and ATP5ME and ATP5PB) or (ATP5MG and NSF and ATP5PD and ATP5MF and ATP5PF and ATP5ME and ATP5MC3 and ATP5PB) or (ATP5MG and NSF and ATP5PD and ATP5MF and ATP5MC2 and ATP5PB and ATP5PF and ATP5ME) or (NSF and ATP5PB and ATP5PD and ATP5ME and ATP5MC3 and ATP5MG and ATP5MF and ATP5PF) or (ATP5MG and NSF and ATP5PD and ATP5PB and ATP5PF and ATP5MF and ATP5ME and ATP5MC3) or (ATP5MG and NSF and ATP5MC1 and ATP5PD and ATP5MF and ATP5PB and ATP5PF and ATP5ME) or (ATP5MG and NSF and ATP5PD and ATP5MF and ATP5PF and ATP5ME and ATP5MC3 and ATP5PB) or (ATP5MG and NSF and ATP5PD and ATP5MF and ATP5PB and ATP5MC2 and ATP5PF and ATP5ME) or (NSF and ATP5PD and ATP5MC1 and ATP5ME and ATP5PB and ATP5MG and ATP5MF and ATP5PF) or (ATP5MG and ATP5MC2 and NSF and ATP5PD and ATP5PB and ATP5MF and ATP5PF and ATP5ME) or (ATP5MC3 and NSF and ATP5PB and ATP5PD and ATP5PF and ATP5ME and ATP5MG and ATP5MF) or (NSF and ATP5MF and ATP5PB and ATP5PD and ATP5ME and ATP5MC3 and ATP5MG and ATP5PF) or (NSF and ATP5PD and ATP5MC1 and ATP5ME and ATP5PB and ATP5MG and ATP5MF and ATP5PF) or (NSF and ATP5MF and ATP5PB and ATP5PD and ATP5MC1 and ATP5ME and ATP5MG and ATP5PF) or (ATP5MG and NSF and ATP5MC1 and ATP5PD and ATP5MF and ATP5PB and ATP5PF and ATP5ME) or (ATP5MG and NSF and ATP5MC1 and ATP5PD and ATP5PB and ATP5PF and ATP5MF and ATP5ME) or (ATP5MC3 and NSF and ATP5MF and ATP5PF and ATP5PB and ATP5PD and ATP5ME and ATP5MG) or (ATP5MG and NSF and ATP5PD and ATP5MF and ATP5PF and ATP5ME and ATP5MC3 and ATP5PB) or (ATP5MG and NSF and ATP5MC1 and ATP5PD and ATP5PB and ATP5MF and ATP5PF and ATP5ME) or (ATP5MG and NSF and ATP5PD and ATP5PB and ATP5MF and ATP5PF and ATP5MC1 and ATP5ME) or (ATP5MC3 and ATP5MG and NSF and ATP5PD and ATP5MF and ATP5PB and ATP5PF and ATP5ME) or (ATP5MG and NSF and ATP5PD and ATP5PB and ATP5MF and ATP5PF and ATP5ME and ATP5MC3) or (NSF and ATP5PB and ATP5PF and ATP5PD and ATP5ME and ATP5MG and ATP5MC2 and ATP5MF) or (ATP5MC3 and NSF and ATP5PB and ATP5PD and ATP5PF and ATP5ME and ATP5MG and ATP5MF) or (ATP5MC2 and NSF and ATP5MF and ATP5PF and ATP5PB and ATP5PD and ATP5ME and ATP5MG) or (ATP5MG and ATP5MC2 and NSF and ATP5PD and ATP5PF and ATP5MF and ATP5ME and ATP5PB) or (NSF and ATP5MF and ATP5PB and ATP5PD and ATP5ME and ATP5MC3 and ATP5MG and ATP5PF) or (ATP5MG and NSF and ATP5PD and ATP5PB and ATP5MF and ATP5PF and ATP5MC1 and ATP5ME) or (ATP5MC2 and NSF and ATP5PB and ATP5PD and ATP5ME and ATP5MG and ATP5PF and ATP5MF) or (ATP5MG and NSF and ATP5PD and ATP5MF and ATP5PB and ATP5PF and ATP5MC1 and ATP5ME) or (ATP5MG and NSF and ATP5MC1 and ATP5PD and ATP5MF and ATP5PB and ATP5PF and ATP5ME) or (ATP5MG and NSF and ATP5PD and ATP5MF and ATP5MC2 and ATP5PF and ATP5ME and ATP5PB) or (ATP5MC3 and NSF and ATP5PB and ATP5PD and ATP5ME and ATP5MG and ATP5PF and ATP5MF) or (ATP5MG and NSF and ATP5PD and ATP5MF and ATP5MC2 and ATP5PF and ATP5ME and ATP5PB) or (NSF and ATP5PB and ATP5PD and ATP5MC1 and ATP5ME and ATP5MG and ATP5MF and ATP5PF) or (ATP5MG and NSF and ATP5PD and ATP5MF and ATP5PB and ATP5PF and ATP5ME and ATP5MC3) or (ATP5MG and NSF and ATP5PD and ATP5MF and ATP5MC2 and ATP5PB and ATP5PF and ATP5ME) or (NSF and ATP5PD and ATP5PF and ATP5ME and ATP5PB and ATP5MG and ATP5MC2 and ATP5MF) or (ATP5MG and ATP5MC2 and NSF and ATP5PD and ATP5PB and ATP5PF and ATP5MF and ATP5ME) or (ATP5MG and NSF and ATP5PD and ATP5PB and ATP5PF and ATP5MF and ATP5ME and ATP5MC3) or (ATP5MG and NSF and ATP5PD and ATP5MF and ATP5MC3 and ATP5PF and ATP5ME and ATP5PB) or (ATP5MG and ATP5MC2 and NSF and ATP5PD and ATP5PF and ATP5PB and ATP5MF and ATP5ME) or (NSF and ATP5PB and ATP5PD and ATP5ME and ATP5MG and ATP5PF and ATP5MC3 and ATP5MF) or (ATP5MG and NSF and ATP5PD and ATP5PF and ATP5MF and ATP5PB and ATP5ME and ATP5MC3) or (NSF and ATP5PD and ATP5ME and ATP5PB and ATP5MG and ATP5MC3 and ATP5MF and ATP5PF) or (NSF and ATP5PD and ATP5MC1 and ATP5ME and ATP5PB and ATP5MG and ATP5PF and ATP5MF) or (ATP5MG and NSF and ATP5PD and ATP5PB and ATP5PF and ATP5MF and ATP5ME and ATP5MC3) or (ATP5MG and NSF and ATP5PD and ATP5PB and ATP5MC2 and ATP5PF and ATP5MF and ATP5ME) or (ATP5MC3 and NSF and ATP5PD and ATP5ME and ATP5PB and ATP5MG and ATP5MF and ATP5PF) or (ATP5MG and NSF and ATP5MC1 and ATP5PB and ATP5PD and ATP5PF and ATP5MF and ATP5ME) or (ATP5MC2 and NSF and ATP5PF and ATP5PB and ATP5PD and ATP5ME and ATP5MG and ATP5MF) or (ATP5MG and NSF and ATP5PD and ATP5PF and ATP5MF and ATP5MC3 and ATP5ME and ATP5PB) or (NSF and ATP5PB and ATP5PD and ATP5MC1 and ATP5ME and ATP5MG and ATP5PF and ATP5MF) or (ATP5MC3 and NSF and ATP5MF and ATP5PB and ATP5PF and ATP5PD and ATP5ME and ATP5MG) or (ATP5MG and NSF and ATP5PD and ATP5PB and ATP5PF and ATP5MF and ATP5MC3 and ATP5ME) or (ATP5MG and NSF and ATP5MC1 and ATP5PD and ATP5MF and ATP5PF and ATP5ME and ATP5PB) or (NSF and ATP5MF and ATP5PB and ATP5PD and ATP5ME and ATP5MG and ATP5MC2 and ATP5PF) or (ATP5MG and NSF and ATP5PD and ATP5PB and ATP5MF and ATP5MC2 and ATP5PF and ATP5ME) or (ATP5MG and NSF and ATP5PD and ATP5MF and ATP5PB and ATP5PF and ATP5MC1 and ATP5ME) or (ATP5MG and ATP5MC2 and NSF and ATP5PD and ATP5MF and ATP5PF and ATP5ME and ATP5PB) or (ATP5MG and NSF and ATP5MC1 and ATP5MF and ATP5PD and ATP5PF and ATP5ME and ATP5PB) or (NSF and ATP5PF and ATP5PD and ATP5ME and ATP5PB and ATP5MG and ATP5MC2 and ATP5MF) or (ATP5MG and NSF and ATP5PD and ATP5MF and ATP5MC2 and ATP5PB and ATP5PF and ATP5ME) or (ATP5MC3 and ATP5MG and NSF and ATP5PD and ATP5PB and ATP5PF and ATP5MF and ATP5ME) or (ATP5MG and NSF and ATP5MC1 and ATP5PB and ATP5PF and ATP5PD and ATP5MF and ATP5ME) or (ATP5MG and NSF and ATP5PD and ATP5MF and ATP5MC1 and ATP5PF and ATP5ME and ATP5PB) or (ATP5MC3 and ATP5MG and NSF and ATP5PD and ATP5MF and ATP5PF and ATP5ME and ATP5PB) or (NSF and ATP5PB and ATP5PD and ATP5ME and ATP5MG and ATP5MC2 and ATP5MF and ATP5PF) or (ATP5MC3 and ATP5MG and NSF and ATP5PD and ATP5PF and ATP5MF and ATP5ME and ATP5PB) or (ATP5MG and NSF and ATP5PD and ATP5MF and ATP5MC3 and ATP5PF and ATP5ME and ATP5PB) or (ATP5MG and NSF and ATP5PD and ATP5PB and ATP5MF and ATP5MC3 and ATP5PF and ATP5ME) or (ATP5MG and NSF and ATP5PD and ATP5PF and ATP5MF and ATP5ME and ATP5MC3 and ATP5PB) or (ATP5MG and NSF and ATP5PD and ATP5MF and ATP5PB and ATP5PF and ATP5ME and ATP5MC3) or (NSF and ATP5PB and ATP5PD and ATP5ME and ATP5MG and ATP5MF and ATP5PF and ATP5MC3) or (NSF and ATP5MF and ATP5PB and ATP5PD and ATP5PF and ATP5ME and ATP5MG and ATP5MC2) or (ATP5MG and NSF and ATP5MC1 and ATP5PD and ATP5MF and ATP5PF and ATP5ME and ATP5PB) or (NSF and ATP5PB and ATP5PD and ATP5PF and ATP5MC1 and ATP5ME and ATP5MG and ATP5MF) or (ATP5MG and NSF and ATP5MC1 and ATP5PD and ATP5PB and ATP5MF and ATP5PF and ATP5ME) or (ATP5MG and NSF and ATP5PD and ATP5MF and ATP5PF and ATP5MC2 and ATP5ME and ATP5PB) or (ATP5MG and NSF and ATP5MC1 and ATP5PD and ATP5PB and ATP5MF and ATP5PF and ATP5ME) or (NSF and ATP5PB and ATP5PD and ATP5PF and ATP5ME and ATP5MC3 and ATP5MG and ATP5MF) or (NSF and ATP5PD and ATP5ME and ATP5MC3 and ATP5PB and ATP5MG and ATP5MF and ATP5PF) or (ATP5MG and NSF and ATP5MC1 and ATP5PD and ATP5MF and ATP5PF and ATP5ME and ATP5PB) or (NSF and ATP5PB and ATP5PF and ATP5PD and ATP5ME and ATP5MG and ATP5MF and ATP5MC3) or (ATP5MG and NSF and ATP5PD and ATP5MC2 and ATP5PB and ATP5MF and ATP5PF and ATP5ME) or (NSF and ATP5PD and ATP5ME and ATP5MC3 and ATP5PB and ATP5MG and ATP5PF and ATP5MF) or (ATP5MG and NSF and ATP5PD and ATP5MF and ATP5PB and ATP5MC3 and ATP5PF and ATP5ME) or (ATP5MC3 and ATP5MG and NSF and ATP5PD and ATP5MF and ATP5PB and ATP5PF and ATP5ME) or (ATP5MG and NSF and ATP5PD and ATP5PB and ATP5MF and ATP5MC3 and ATP5PF and ATP5ME) or (ATP5MC2 and NSF and ATP5MF and ATP5PD and ATP5PF and ATP5ME and ATP5PB and ATP5MG) or (ATP5MG and NSF and ATP5PD and ATP5MF and ATP5PB and ATP5MC3 and ATP5PF and ATP5ME) or (NSF and ATP5PB and ATP5PD and ATP5ME and ATP5MC3 and ATP5MG and ATP5MF and ATP5PF) or (ATP5MC3 and ATP5MG and NSF and ATP5PD and ATP5MF and ATP5PB and ATP5PF and ATP5ME) or (ATP5MG and NSF and ATP5PD and ATP5MF and ATP5PF and ATP5MC1 and ATP5ME and ATP5PB) or (ATP5MG and NSF and ATP5PD and ATP5MF and ATP5PB and ATP5PF and ATP5MC1 and ATP5ME) or (NSF and ATP5PB and ATP5PD and ATP5MC1 and ATP5ME and ATP5MG and ATP5PF and ATP5MF) or (ATP5MG and NSF and ATP5PD and ATP5MF and ATP5PB and ATP5PF and ATP5MC1 and ATP5ME) or (ATP5MG and ATP5MC2 and NSF and ATP5PD and ATP5MF and ATP5PF and ATP5ME and ATP5PB) or (ATP5MG and NSF and ATP5PD and ATP5MF and ATP5MC3 and ATP5PF and ATP5ME and ATP5PB) or (ATP5MG and NSF and ATP5PD and ATP5MF and ATP5PB and ATP5MC2 and ATP5PF and ATP5ME) or (ATP5MG and NSF and ATP5PD and ATP5MF and ATP5MC2 and ATP5PF and ATP5ME and ATP5PB) or (ATP5MG and NSF and ATP5PD and ATP5PB and ATP5PF and ATP5MF and ATP5MC3 and ATP5ME) or (ATP5MG and ATP5MC2 and NSF and ATP5PD and ATP5PB and ATP5PF and ATP5MF and ATP5ME) or (ATP5MC3 and ATP5MG and NSF and ATP5PD and ATP5MF and ATP5PB and ATP5PF and ATP5ME) or (ATP5MC3 and NSF and ATP5PF and ATP5PB and ATP5PD and ATP5ME and ATP5MG and ATP5MF) or (NSF and ATP5PD and ATP5ME and ATP5MC3 and ATP5PB and ATP5MG and ATP5MF and ATP5PF) or (ATP5MC2 and NSF and ATP5PB and ATP5PF and ATP5PD and ATP5ME and ATP5MG and ATP5MF) or (ATP5MG and NSF and ATP5MC1 and ATP5MF and ATP5PD and ATP5PF and ATP5ME and ATP5PB) or (ATP5MC3 and NSF and ATP5MF and ATP5PB and ATP5PD and ATP5ME and ATP5MG and ATP5PF) or (NSF and ATP5MF and ATP5PB and ATP5PD and ATP5ME and ATP5MG and ATP5MC2 and ATP5PF) or (ATP5MG and NSF and ATP5MC1 and ATP5MF and ATP5PB and ATP5PD and ATP5PF and ATP5ME) or (ATP5MG and NSF and ATP5MC1 and ATP5MF and ATP5PB and ATP5PD and ATP5PF and ATP5ME) or (ATP5MG and NSF and ATP5MC1 and ATP5PD and ATP5MF and ATP5PB and ATP5PF and ATP5ME) or (ATP5MC3 and NSF and ATP5MF and ATP5PD and ATP5ME and ATP5PB and ATP5MG and ATP5PF) or (ATP5MC2 and NSF and ATP5PB and ATP5PF and ATP5PD and ATP5ME and ATP5MG and ATP5MF) or (ATP5MC3 and NSF and ATP5PB and ATP5PD and ATP5ME and ATP5MG and ATP5MF and ATP5PF) or (NSF and ATP5PD and ATP5MC1 and ATP5ME and ATP5PB and ATP5MG and ATP5MF and ATP5PF) or (ATP5MG and NSF and ATP5MC1 and ATP5PB and ATP5PD and ATP5MF and ATP5PF and ATP5ME) or (NSF and ATP5PB and ATP5PD and ATP5ME and ATP5MG and ATP5MC2 and ATP5PF and ATP5MF) or (NSF and ATP5PD and ATP5ME and ATP5MC3 and ATP5PB and ATP5MG and ATP5PF and ATP5MF) or (ATP5MC2 and NSF and ATP5PB and ATP5PD and ATP5ME and ATP5MG and ATP5MF and ATP5PF) or (NSF and ATP5MF and ATP5PF and ATP5PB and ATP5PD and ATP5ME and ATP5MG and ATP5MC2) or (NSF and ATP5PB and ATP5PD and ATP5MC1 and ATP5ME and ATP5MG and ATP5MF and ATP5PF) or (NSF and ATP5PB and ATP5PD and ATP5ME and ATP5MG and ATP5MF and ATP5PF and ATP5MC3) or (NSF and ATP5PF and ATP5PD and ATP5MC1 and ATP5ME and ATP5PB and ATP5MG and ATP5MF) or (ATP5MG and NSF and ATP5MC1 and ATP5PD and ATP5PF and ATP5MF and ATP5ME and ATP5PB) or (ATP5MG and NSF and ATP5PD and ATP5MF and ATP5PB and ATP5MC3 and ATP5PF and ATP5ME) or (ATP5MG and NSF and ATP5MC1 and ATP5PD and ATP5PF and ATP5PB and ATP5MF and ATP5ME) or (ATP5MG and NSF and ATP5PD and ATP5MF and ATP5PB and ATP5MC2 and ATP5PF and ATP5ME) or (ATP5MC2 and NSF and ATP5PB and ATP5PD and ATP5PF and ATP5ME and ATP5MG and ATP5MF) or (ATP5MG and NSF and ATP5MC1 and ATP5MF and ATP5PD and ATP5PF and ATP5ME and ATP5PB) or (ATP5MC3 and ATP5MG and NSF and ATP5PD and ATP5PB and ATP5PF and ATP5MF and ATP5ME) or (ATP5MG and NSF and ATP5PD and ATP5PB and ATP5PF and ATP5MF and ATP5MC1 and ATP5ME) or (ATP5MC3 and ATP5MG and NSF and ATP5PD and ATP5PB and ATP5MF and ATP5PF and ATP5ME) or (ATP5MC2 and NSF and ATP5PD and ATP5ME and ATP5PB and ATP5MG and ATP5MF and ATP5PF) or (ATP5MG and NSF and ATP5PD and ATP5PF and ATP5MF and ATP5MC1 and ATP5ME and ATP5PB) or (NSF and ATP5PD and ATP5ME and ATP5PB and ATP5MG and ATP5MF and ATP5PF and ATP5MC3) or (ATP5MG and NSF and ATP5PD and ATP5MF and ATP5PF and ATP5ME and ATP5MC3 and ATP5PB) or (ATP5MG and ATP5MC2 and NSF and ATP5PD and ATP5MF and ATP5PB and ATP5PF and ATP5ME) or (ATP5MC3 and ATP5MG and NSF and ATP5PD and ATP5MF and ATP5PF and ATP5ME and ATP5PB) or (NSF and ATP5PB and ATP5PD and ATP5PF and ATP5MC1 and ATP5ME and ATP5MG and ATP5MF) or (ATP5MG and NSF and ATP5PD and ATP5PB and ATP5MF and ATP5PF and ATP5MC3 and ATP5ME) or (ATP5MG and NSF and ATP5MC1 and ATP5PD and ATP5PB and ATP5MF and ATP5PF and ATP5ME) or (ATP5MG and ATP5MC2 and NSF and ATP5PD and ATP5MF and ATP5PB and ATP5PF and ATP5ME) or (ATP5MG and NSF and ATP5PD and ATP5MF and ATP5PB and ATP5MC2 and ATP5PF and ATP5ME) or (NSF and ATP5MF and ATP5PB and ATP5PF and ATP5PD and ATP5MC1 and ATP5ME and ATP5MG) or (ATP5MG and NSF and ATP5MC1 and ATP5PB and ATP5PD and ATP5PF and ATP5MF and ATP5ME) or (ATP5MG and NSF and ATP5PD and ATP5PB and ATP5MF and ATP5PF and ATP5ME and ATP5MC3) or (ATP5MC3 and ATP5MG and NSF and ATP5PD and ATP5PB and ATP5MF and ATP5PF and ATP5ME) or (ATP5MG and NSF and ATP5PD and ATP5MC2 and ATP5PF and ATP5MF and ATP5ME and ATP5PB) or (ATP5MG and NSF and ATP5MC1 and ATP5MF and ATP5PB and ATP5PD and ATP5PF and ATP5ME) or (ATP5MG and NSF and ATP5MC1 and ATP5MF and ATP5PB and ATP5PD and ATP5PF and ATP5ME) or (ATP5MG and NSF and ATP5PD and ATP5MF and ATP5MC2 and ATP5PF and ATP5ME and ATP5PB) or (ATP5MG and NSF and ATP5PD and ATP5MF and ATP5PB and ATP5PF and ATP5ME and ATP5MC3) or (ATP5MC3 and ATP5MG and NSF and ATP5PD and ATP5MF and ATP5PF and ATP5ME and ATP5PB) or (ATP5MC2 and NSF and ATP5PB and ATP5PD and ATP5ME and ATP5MG and ATP5PF and ATP5MF) or (NSF and ATP5MF and ATP5PB and ATP5PD and ATP5PF and ATP5MC1 and ATP5ME and ATP5MG) or (NSF and ATP5MF and ATP5PD and ATP5PF and ATP5ME and ATP5PB and ATP5MG and ATP5MC3) or (ATP5MG and NSF and ATP5PD and ATP5MF and ATP5PB and ATP5PF and ATP5ME and ATP5MC3) or (ATP5MG and NSF and ATP5PD and ATP5PB and ATP5MF and ATP5MC2 and ATP5PF and ATP5ME) or (ATP5MG and NSF and ATP5PD and ATP5MF and ATP5PF and ATP5MC1 and ATP5ME and ATP5PB) or (ATP5MG and NSF and ATP5PD and ATP5MF and ATP5PB and ATP5MC3 and ATP5PF and ATP5ME) or (ATP5MC3 and ATP5MG and NSF and ATP5PD and ATP5PF and ATP5MF and ATP5ME and ATP5PB) or (ATP5MC3 and ATP5MG and NSF and ATP5PD and ATP5MF and ATP5PB and ATP5PF and ATP5ME) or (ATP5MG and ATP5MC2 and NSF and ATP5PD and ATP5MF and ATP5PF and ATP5ME and ATP5PB) or (ATP5MC3 and NSF and ATP5PB and ATP5PD and ATP5PF and ATP5ME and ATP5MG and ATP5MF) or (ATP5MC3 and NSF and ATP5PB and ATP5PD and ATP5ME and ATP5MG and ATP5MF and ATP5PF) or (NSF and ATP5MF and ATP5PB and ATP5PD and ATP5ME and ATP5MG and ATP5MC2 and ATP5PF) or (NSF and ATP5PB and ATP5PD and ATP5PF and ATP5ME and ATP5MC3 and ATP5MG and ATP5MF) or (ATP5MG and NSF and ATP5PD and ATP5MF and ATP5PB and ATP5PF and ATP5ME and ATP5MC3) or (ATP5MG and ATP5MC2 and NSF and ATP5PD and ATP5MF and ATP5PF and ATP5ME and ATP5PB) or (ATP5MG and NSF and ATP5PD and ATP5PB and ATP5MF and ATP5PF and ATP5ME and ATP5MC3) or (NSF and ATP5MF and ATP5PB and ATP5PD and ATP5PF and ATP5MC1 and ATP5ME and ATP5MG) or (ATP5MC2 and NSF and ATP5PB and ATP5PD and ATP5PF and ATP5ME and ATP5MG and ATP5MF) or (ATP5MG and NSF and ATP5PD and ATP5MC2 and ATP5PF and ATP5MF and ATP5ME and ATP5PB) or (ATP5MG and NSF and ATP5MC1 and ATP5PD and ATP5PB and ATP5MF and ATP5PF and ATP5ME) or (ATP5MG and ATP5MC2 and NSF and ATP5PD and ATP5PB and ATP5MF and ATP5PF and ATP5ME) or (NSF and ATP5MF and ATP5PB and ATP5PD and ATP5ME and ATP5MG and ATP5MC2 and ATP5PF) or (ATP5MC3 and NSF and ATP5PF and ATP5PD and ATP5ME and ATP5PB and ATP5MG and ATP5MF) or (ATP5MG and NSF and ATP5MC1 and ATP5PB and ATP5PD and ATP5PF and ATP5MF and ATP5ME) or (ATP5MG and NSF and ATP5MC1 and ATP5PD and ATP5MF and ATP5PB and ATP5PF and ATP5ME) or (ATP5MG and NSF and ATP5MC1 and ATP5PB and ATP5MF and ATP5PD and ATP5PF and ATP5ME) or (ATP5MG and NSF and ATP5PD and ATP5PB and ATP5PF and ATP5MF and ATP5MC1 and ATP5ME) or (ATP5MG and NSF and ATP5PD and ATP5MF and ATP5PB and ATP5PF and ATP5ME and ATP5MC3) or (ATP5MC2 and NSF and ATP5MF and ATP5PB and ATP5PD and ATP5PF and ATP5ME and ATP5MG) or (NSF and ATP5PF and ATP5PD and ATP5ME and ATP5PB and ATP5MG and ATP5MC2 and ATP5MF) or (ATP5MG and NSF and ATP5MC1 and ATP5MF and ATP5PD and ATP5PF and ATP5ME and ATP5PB) or (ATP5MG and NSF and ATP5PD and ATP5PB and ATP5MC2 and ATP5MF and ATP5PF and ATP5ME) or (ATP5MC3 and ATP5MG and NSF and ATP5PD and ATP5MF and ATP5PB and ATP5PF and ATP5ME) or (NSF and ATP5PD and ATP5ME and ATP5PB and ATP5MG and ATP5MF and ATP5MC3 and ATP5PF) or (ATP5MG and ATP5MC2 and NSF and ATP5PD and ATP5MF and ATP5PF and ATP5ME and ATP5PB) or (ATP5MC2 and NSF and ATP5PB and ATP5PD and ATP5ME and ATP5MG and ATP5MF and ATP5PF) or (NSF and ATP5MF and ATP5PB and ATP5PD and ATP5PF and ATP5ME and ATP5MG and ATP5MC3) or (ATP5MG and NSF and ATP5PD and ATP5PB and ATP5MF and ATP5MC3 and ATP5PF and ATP5ME) or (ATP5MC2 and NSF and ATP5PB and ATP5PD and ATP5ME and ATP5MG and ATP5MF and ATP5PF) or (NSF and ATP5PF and ATP5PD and ATP5ME and ATP5MC3 and ATP5PB and ATP5MG and ATP5MF) or (ATP5MC2 and NSF and ATP5MF and ATP5PF and ATP5PD and ATP5ME and ATP5PB and ATP5MG) or (NSF and ATP5PB and ATP5PD and ATP5ME and ATP5MG and ATP5MC2 and ATP5PF and ATP5MF) or (ATP5MG and NSF and ATP5MC1 and ATP5PD and ATP5PF and ATP5MF and ATP5ME and ATP5PB) or (ATP5MC2 and NSF and ATP5PD and ATP5ME and ATP5PB and ATP5MG and ATP5MF and ATP5PF) or (NSF and ATP5PB and ATP5PD and ATP5PF and ATP5ME and ATP5MG and ATP5MC3 and ATP5MF) or (NSF and ATP5MF and ATP5PB and ATP5PF and ATP5PD and ATP5ME and ATP5MG and ATP5MC2) or (NSF and ATP5MF and ATP5PD and ATP5PF and ATP5ME and ATP5PB and ATP5MG and ATP5MC2) or (NSF and ATP5PD and ATP5PF and ATP5MC1 and ATP5ME and ATP5PB and ATP5MG and ATP5MF) or (ATP5MC3 and ATP5MG and NSF and ATP5PD and ATP5MF and ATP5PB and ATP5PF and ATP5ME) or (ATP5MG and NSF and ATP5MC1 and ATP5PD